Pathway: Pantothenate and CoA biosynthesis - Streptococcus thermophilus JIM 8232
KEGG pathway stu00770
Organism: Streptococcus thermophilus JIM 8232 (Prokaryotes > Bacteria > Bacilli > Streptococcus)
Genes are placed on KEGG's reference pathway by orthology. The organism may not use every step.
Only part of this genome's gene assignments is listed here.
Class: Metabolism > Metabolism of cofactors and vitamins

[Coenzyme A biosynthesis, pantothenate => CoA (module M00120, complete in this genome)]
1. Pantothenate => D-4'-Phosphopantothenate. ATP + Pantothenate <=> ADP + D-4'-Phosphopantothenate (R03018, EC 2.7.1.33). Catalysed by type I pantothenate kinase: coaA (STH8232_0996).
2. D-4'-Phosphopantothenate => (R)-4'-Phosphopantothenoyl-L-cysteine. CTP + D-4'-Phosphopantothenate + L-Cysteine <=> CMP + Diphosphate + (R)-4'-Phosphopantothenoyl-L-cysteine (R04231, EC 6.3.2.5). Catalysed by phosphopantothenate---cysteine ligase (CTP): STH8232_0973.
3. (R)-4'-Phosphopantothenoyl-L-cysteine => Pantetheine 4'-phosphate. (R)-4'-Phosphopantothenoyl-L-cysteine <=> Pantetheine 4'-phosphate + CO2 (R03269, EC 4.1.1.36). Catalysed by phosphopantothenoylcysteine decarboxylase: STH8232_0972.
4. Pantetheine 4'-phosphate <=> Dephospho-CoA. ATP + Pantetheine 4'-phosphate <=> Diphosphate + Dephospho-CoA (R03035, EC 2.7.7.3). Catalysed by pantetheine-phosphate adenylyltransferase: kdtB (STH8232_1899).
5. Dephospho-CoA => CoA. ATP + Dephospho-CoA <=> ADP + CoA (R00130, EC 2.7.1.24). Catalysed by dephospho-CoA kinase: coaE (STH8232_0813).

[Further reactions]
* 2-Dehydropantoate <=> (R)-Pantoate. (R)-Pantoate + NADP+ <=> 2-Dehydropantoate + NADPH + H+ (R02472, EC 1.1.1.169). Catalysed by 2-dehydropantoate 2-reductase: panE (STH8232_0135).
* L-Valine <=> 3-Methyl-2-oxobutanoic acid. L-Valine + 2-Oxoglutarate <=> 3-Methyl-2-oxobutanoic acid + L-Glutamate (R01214, EC 2.6.1.42). Catalysed by branched-chain amino acid aminotransferase: bcaT (STH8232_0775).
* CoA + Apo-[acyl-carrier protein] => Acyl-carrier protein + Adenosine 3',5'-bisphosphate. CoA + Apo-[acyl-carrier protein] <=> Adenosine 3',5'-bisphosphate + Acyl-carrier protein (R01625, EC 2.7.8.7, 2.7.8.-). Catalysed by holo-[acyl-carrier protein] synthase: acpS (STH8232_1992); 4'-phosphopantetheinyl transferase: pig-4 (STH8232_0146).
* Pyruvate => (S)-2-Acetolactate. (S)-2-Acetolactate + CO2 <=> 2 Pyruvate (R00226, EC 2.2.1.6). Catalysed by acetolactate synthase I/II/III large subunit: als (STH8232_1123), ilvB (STH8232_2157); acetolactate synthase I/III small subunit: STH8232_2156.
* (S)-2-Acetolactate => (R)-2,3-Dihydroxy-3-methylbutanoate. (R)-2,3-Dihydroxy-3-methylbutanoate + NADP+ <=> (S)-2-Acetolactate + NADPH + H+ (R04439, EC 1.1.1.86). Catalysed by ketol-acid reductoisomerase: STH8232_2154.
* (R)-2,3-Dihydroxy-3-methylbutanoate => 3-Methyl-2-oxobutanoic acid. (R)-2,3-Dihydroxy-3-methylbutanoate <=> 3-Methyl-2-oxobutanoic acid + H2O (R04441, EC 4.2.1.9). Catalysed by dihydroxy-acid dehydratase: ilvD (STH8232_1847), STH8232_2158.
* Pantetheine => Pantetheine 4'-phosphate. ATP + Pantetheine <=> ADP + Pantetheine 4'-phosphate (R02971, EC 2.7.1.33). Catalysed by type I pantothenate kinase: coaA.
* N-((R)-Pantothenoyl)-L-cysteine => (R)-4'-Phosphopantothenoyl-L-cysteine. ATP + N-((R)-Pantothenoyl)-L-cysteine <=> ADP + (R)-4'-Phosphopantothenoyl-L-cysteine (R04391, EC 2.7.1.33). Catalysed by type I pantothenate kinase: coaA.

[Modules complete in this genome]
* Valine/isoleucine biosynthesis, pyruvate => valine / 2-oxobutanoate => isoleucine (M00019)
* Coenzyme A biosynthesis, pantothenate => CoA (M00120)
